Metabolic pathways - Chamaea fasciata (wrentit) (part 9 of 10)
KEGG pathway cfai01100
Organism: Chamaea fasciata (wrentit) (Eukaryotes > Animals > Birds > Passeriformes)
Projected from a reference pathway through KEGG orthologs, so not all of it need apply to this organism.
Only part of this genome's gene assignments is listed here.

## Further reactions
  Glutathione disulfide <=> Glutathione. Protein dithiol + Glutathione disulfide <=> Protein disulfide + 2 Glutathione (R03915, EC 1.8.4.2). Catalysed by protein-disulfide reductase (glutathione): TXNDC12.
  Glutathione disulfide <=> Glutathione. 2 Glutathione + ROOH <=> Glutathione disulfide + H2O + ROH (R12578, EC 1.11.1.27). Catalysed by peroxiredoxin 6: PRDX6.
  Lc4Cer <=> 3'-isoLM1. CMP-N-acetylneuraminate + Lc4Cer <=> CMP + 3'-isoLM1 (R06153, EC 2.4.3.6). Catalysed by N-acetyllactosaminide alpha-2,3-sialyltransferase (sialyltransferase 6): ST3GAL3 (136294677).
  IV2Fuc-Lc4Cer <=> Type IB glycolipid. UDP-D-galactose + IV2Fuc-Lc4Cer <=> UDP + Type IB glycolipid (R06168, EC 2.4.1.37). Catalysed by histo-blood group ABO system transferase: 136301864.
  Paragloboside <=> nLc5Cer. UDP-N-acetyl-D-glucosamine + Paragloboside <=> UDP + nLc5Cer (R05975, EC 2.4.1.149). Catalysed by N-acetyllactosaminide beta-1,3-N-acetylglucosaminyltransferase: B3GNT2 (136286289).
  nLc5Cer <=> nLc6Cer. UDP-D-galactose + nLc5Cer <=> UDP + nLc6Cer (R06033, EC 2.4.1.-). Catalysed by beta-1,4-galactosyltransferase 1: B4GALT1; beta-1,4-galactosyltransferase 3: 136284842.
  IV2Fuc-nLc4Cer <=> Type II B antigen. UDP-D-galactose + IV2Fuc-nLc4Cer <=> UDP + Type II B antigen (R06029, EC 2.4.1.37). Catalysed by histo-blood group ABO system transferase: 136301864.
  IV2Fuc-nLc4Cer <=> III3,IV2Fuc-nLc4Cer. GDP-L-fucose + IV2Fuc-nLc4Cer <=> GDP + III3,IV2Fuc-nLc4Cer (R06095, EC 2.4.1.152). Catalysed by 4-galactosyl-N-acetylglucosaminide 3-alpha-L-fucosyltransferase: FUT9 (136287789).
  Paragloboside <=> III3Fuc-nLc4Cer. GDP-L-fucose + Paragloboside <=> GDP + III3Fuc-nLc4Cer (R06025, EC 2.4.1.152). Catalysed by 4-galactosyl-N-acetylglucosaminide 3-alpha-L-fucosyltransferase: FUT9.
  Dolichyl diphosphate <=> Dolichyl phosphate. Dolichyl diphosphate + H2O <=> Dolichyl phosphate + Orthophosphate (R01004, EC 3.6.1.43). Catalysed by dolichyldiphosphatase: DOLPP1 (136299721).
  Pyridoxal <=> Pyridoxal phosphate. Pyridoxal phosphate + H2O <=> Pyridoxal + Orthophosphate (R00173, EC 3.1.3.74). Catalysed by pyridoxal phosphatase: PDXP; pyridoxal phosphate phosphatase PHOSPHO2: PHOSPHO2.
  P1,P3-Bis(5'-adenosyl) triphosphate <=> ADP. P1,P3-Bis(5'-adenosyl) triphosphate + H2O <=> ADP + AMP (R00187, EC 3.6.1.29). Catalysed by bis(5'-adenosyl)-triphosphatase: FHIT (136296476); ectonucleotide pyrophosphatase/phosphodiesterase family member 4: ENPP4 (136287372).
  L-Asparagine <=> L-Aspartate. L-Asparagine + H2O <=> L-Aspartate + Ammonia (R00485, EC 3.5.1.1). Catalysed by L-asparaginase / beta-aspartyl-peptidase: ASRGL1 (136287200).
  L-Asparagine <=> L-Aspartate. ATP + L-Aspartate + L-Glutamine + H2O <=> AMP + Diphosphate + L-Asparagine + L-Glutamate (R00578, EC 6.3.5.4). Catalysed by asparagine synthase (glutamine-hydrolysing): ASNS (136297234).
  ITP <=> IDP. ITP + H2O <=> IDP + Orthophosphate (R00719, EC 3.6.1.5). Catalysed by apyrase: ENTPD1, ENTPD3, ENTPD8, 136299479.
  IDP <=> IMP. IDP + H2O <=> IMP + Orthophosphate (R00961, EC 3.6.1.5, 3.6.1.6). Catalysed by apyrase: ENTPD1, ENTPD3, ENTPD8, 136299479; ectonucleoside triphosphate diphosphohydrolase 5/6: ENTPD6, ENTPD5; soluble calcium-activated nucleotidase 1: CANT1; ectonucleoside triphosphate diphosphohydrolase 4: 136304269.
  ITP <=> IMP. ITP + H2O <=> IMP + Diphosphate (R00720, EC 3.6.1.66). Catalysed by XTP/dITP diphosphohydrolase: ITPA.
  Ethanol <=> Acetaldehyde. Ethanol + NADP+ <=> Acetaldehyde + NADPH + H+ (R00746, EC 1.1.1.2). Catalysed by alcohol dehydrogenase (NADP+): AKR1A1.
  Ethanol <=> Acetaldehyde. Ethanol + NAD+ <=> Acetaldehyde + NADH + H+ (R00754, EC 1.1.1.1). Catalysed by S-(hydroxymethyl)glutathione dehydrogenase / alcohol dehydrogenase: 136291353.
  P1,P4-Bis(5'-uridyl) tetraphosphate <=> UTP. P1,P4-Bis(5'-uridyl) tetraphosphate + H2O <=> UTP + UMP (R00969, EC 3.6.1.17). Catalysed by bis(5'-nucleosidyl)-tetraphosphatase: NUDT2.
  Dolichyl phosphate D-mannose <=> GDP-mannose + Dolichyl phosphate. GDP-mannose + Dolichyl phosphate <=> GDP + Dolichyl phosphate D-mannose (R01009, EC 2.4.1.83). Catalysed by dolichol phosphate-mannose biosynthesis regulatory protein: DPM2.
  D-Ribose <=> D-Ribose 5-phosphate. ATP + D-Ribose <=> ADP + D-Ribose 5-phosphate (R01051, EC 2.7.1.15). Catalysed by ribokinase: RBKS (136286651).
  ADP-ribose <=> D-Ribose 5-phosphate. ADP-ribose + H2O <=> AMP + D-Ribose 5-phosphate (R01054, EC 3.6.1.13, 3.6.1.53). Catalysed by manganese-dependent ADP-ribose/CDP-alcohol diphosphatase: ADPRM (136299070); ADP-ribose diphosphatase: NUDT9 (136291413).
  Histamine <=> L-Histidine. L-Histidine <=> Histamine + CO2 (R01167, EC 4.1.1.22). Catalysed by histidine decarboxylase: HDC (136296748).
  P1,P4-Bis(5'-guanosyl) tetraphosphate <=> GTP. P1,P4-Bis(5'-guanosyl) tetraphosphate + H2O <=> GTP + GMP (R01232, EC 3.6.1.17). Catalysed by bis(5'-nucleosidyl)-tetraphosphatase: NUDT2.
  2-Oxosuccinamate <=> Oxaloacetate. 2-Oxosuccinamate + H2O <=> Oxaloacetate + Ammonia (R00348, EC 3.5.1.3). Catalysed by omega-amidase: NIT2.
  Acyl-[acyl-carrier protein] <=> trans-2,3-Dehydroacyl-[acyl-carrier protein]. Acyl-[acyl-carrier protein] + NADP+ <=> trans-2,3-Dehydroacyl-[acyl-carrier protein] + NADPH + H+ (R01404, EC 1.3.1.10, 1.3.1.104). Catalysed by fatty acid synthase, animal type: FASN.
  D-Xylose <=> Xylitol. Xylitol + NADP+ <=> D-Xylose + NADPH + H+ (R01431, EC 1.1.1.21). Catalysed by aldehyde reductase: 136290036.
  Cob(I)alamin <=> Cobamide coenzyme. ATP + Cob(I)alamin <=> Triphosphate + Cobamide coenzyme (R01492, EC 2.5.1.17). Catalysed by cob(I)alamin adenosyltransferase: MMAB.
  Deoxycytidine <=> dCMP. dCMP + H2O <=> Deoxycytidine + Orthophosphate (R01664, EC 3.1.3.5, 3.1.3.89). Catalysed by 5'-nucleotidase: NT5C1B, 136292260, NT5C2, NT5M, NT5C, NT5C1A, 136302804; 5'-deoxynucleotidase: HDDC2; 5'-nucleotidase: NT5E.
  Deoxycytidine <=> dCMP. ATP + Deoxycytidine <=> ADP + dCMP (R01666, EC 2.7.1.74). Catalysed by deoxycitidine/deoxyadenosine/deoxyguanosine kinase: DCK, 136297364.
  Pyridoxal <=> 4-Pyridoxate. Pyridoxal + Oxygen + H2O <=> 4-Pyridoxate + Hydrogen peroxide (R01709, EC 1.2.3.1). Catalysed by aldehyde oxidase: AOX1.
  (R)-S-Lactoylglutathione <=> (R)-Lactate. (R)-S-Lactoylglutathione + H2O <=> Glutathione + (R)-Lactate (R01736, EC 3.1.2.6). Catalysed by hydroxyacylglutathione hydrolase: 136297713.
  D-Sorbitol <=> alpha-D-Glucose. D-Sorbitol + NADP+ <=> alpha-D-Glucose + NADPH + H+ (R01787, EC 1.1.1.21). Catalysed by aldehyde reductase: 136290036.
  Sedoheptulose <=> Sedoheptulose 7-phosphate. ATP + Sedoheptulose <=> ADP + Sedoheptulose 7-phosphate (R01844, EC 2.7.1.14). Catalysed by sedoheptulokinase: SHPK (136300063).
  Imidazole-4-acetaldehyde <=> Imidazole-4-acetate. Imidazole-4-acetaldehyde + NAD+ + H2O <=> Imidazole-4-acetate + NADH + H+ (R04065, EC 1.2.1.3). Catalysed by aldehyde dehydrogenase (NAD+): ALDH2, 136299824; aldehyde dehydrogenase family 9 member A1: ALDH9A1; aldehyde dehydrogenase family 7 member A1: ALDH7A1.
  Methylimidazole acetaldehyde <=> Methylimidazoleacetic acid. Methylimidazole acetaldehyde + NAD+ + H2O <=> Methylimidazoleacetic acid + NADH + H+ (R04996, EC 1.2.1.5). Catalysed by aldehyde dehydrogenase (NAD(P)+): 136291930.
  5alpha-Pregnane-3,20-dione <=> Progesterone. 5alpha-Pregnane-3,20-dione + NADP+ <=> Progesterone + NADPH + H+ (R02208, EC 1.3.1.22). Catalysed by 3-oxo-5-alpha-steroid 4-dehydrogenase 2: SRD5A2; 3-oxo-5-alpha-steroid 4-dehydrogenase 3 / polyprenol reductase: SRD5A3.
  Prostaglandin H2 <=> Prostaglandin G2. Prostaglandin H2 + Acceptor + H2O <=> Prostaglandin G2 + Reduced acceptor (R00073, EC 1.14.99.1). Catalysed by prostaglandin-endoperoxide synthase 1: PTGS1 (136299538); prostaglandin-endoperoxide synthase 2: PTGS2 (136294460).
  Prostaglandin G2 <=> Arachidonate. Arachidonate + 2 Oxygen <=> Prostaglandin G2 (R01590, EC 1.14.99.1). Catalysed by prostaglandin-endoperoxide synthase 1: PTGS1; prostaglandin-endoperoxide synthase 2: PTGS2.
  Arachidonate <=> Phosphatidylcholine. Phosphatidylcholine + H2O <=> 1-Acyl-sn-glycero-3-phosphocholine + Arachidonate (R01317, EC 3.1.1.4). Catalysed by secretory phospholipase A2: 136285847, PLA2G12A, PLA2G12B, PLA2G10, PLA2G1B, 136300563, 136300564; phospholipase B1, membrane-associated: PLB1; cytosolic phospholipase A2: PLA2G4A; calcium-independent phospholipase A2: PLA2G6.
  Arachidonate <=> 14,15-EET. Arachidonate + Oxygen + NADPH + H+ <=> 14,15-EET + NADP+ + H2O (R07048, EC 1.14.14.1). Catalysed by cytochrome P450 family 2 subfamily J: 136294805, 136294806.
  Arachidonate <=> 11,12-EET. Arachidonate + Oxygen + NADPH + H+ <=> 11,12-EET + NADP+ + H2O (R07050, EC 1.14.14.1). Catalysed by cytochrome P450 family 2 subfamily J: 136294805, 136294806.
  Arachidonate <=> 8,9-EET. Arachidonate + Oxygen + NADPH + H+ <=> 8,9-EET + NADP+ + H2O (R07051, EC 1.14.14.1). Catalysed by cytochrome P450 family 2 subfamily J: 136294805, 136294806.
  Arachidonate <=> 5,6-EET. Arachidonate + Oxygen + NADPH + H+ <=> 5,6-EET + NADP+ + H2O (R07052, EC 1.14.14.1). Catalysed by cytochrome P450 family 2 subfamily J: 136294805, 136294806.
  Prostaglandin D2 <=> Prostaglandin H2. Prostaglandin H2 <=> Prostaglandin D2 (R02266, EC 5.3.99.2). Catalysed by prostaglandin-H2 D-isomerase / glutathione transferase: HPGDS.
  Thromboxane A2 <=> Prostaglandin H2. Prostaglandin H2 <=> Thromboxane A2 (R02268, EC 5.3.99.5). Catalysed by thromboxane-A synthase: TBXAS1 (136289778).
  Nicotinamide-beta-riboside <=> Nicotinamide D-ribonucleotide. Nicotinamide D-ribonucleotide + H2O <=> Nicotinamide-beta-riboside + Orthophosphate (R02323, EC 3.1.3.5). Catalysed by 5'-nucleotidase: NT5C1B, 136292260, NT5C2, NT5M, NT5C, NT5C1A, 136302804; 5'-nucleotidase: NT5E.
  Nicotinamide D-ribonucleotide <=> NAD+. NAD+ + H2O <=> AMP + Nicotinamide D-ribonucleotide (R00103, EC 3.6.1.22, 3.6.1.9). Catalysed by ectonucleotide pyrophosphatase/phosphodiesterase family member 1/3: ENPP1, ENPP3; NAD+ diphosphatase: NUDT13.
  Nicotinamide D-ribonucleotide <=> NAD+. ATP + Nicotinamide D-ribonucleotide <=> Diphosphate + NAD+ (R00137, EC 2.7.7.1, 2.7.7.18). Catalysed by nicotinamide mononucleotide adenylyltransferase: NMNAT2, NMNAT3, NMNAT1.
  Nicotinamide D-ribonucleotide <=> Nicotinamide. Nicotinamide D-ribonucleotide + Diphosphate <=> Nicotinamide + 5-Phospho-alpha-D-ribose 1-diphosphate (R01271, EC 2.4.2.12). Catalysed by nicotinamide phosphoribosyltransferase: NAMPT (136289261).
  Nicotinamide-beta-riboside <=> Nicotinamide D-ribonucleotide. ATP + Nicotinamide-beta-riboside <=> ADP + Nicotinamide D-ribonucleotide (R02324, EC 2.7.1.22). Catalysed by nicotinamide/nicotinate riboside kinase: NMRK1, 136296664.
  Bilirubin <=> Bilirubin beta-diglucuronide. 2 UDP-glucuronate + Bilirubin <=> 2 UDP + Bilirubin beta-diglucuronide (R02389, EC 2.4.1.17). Catalysed by glucuronosyltransferase: 136291277.
  Cysteamine <=> Hypotaurine. Cysteamine + Oxygen <=> Hypotaurine (R02467, EC 1.13.11.19). Catalysed by cysteamine dioxygenase: ADO (136294160).
  Deoxycytidine <=> Deoxyuridine. Deoxycytidine + H2O <=> Deoxyuridine + Ammonia (R02485, EC 3.5.4.5). Catalysed by cytidine deaminase: CDA.
  Deoxyuridine <=> dUMP. ATP + Deoxyuridine <=> ADP + dUMP (R02099, EC 2.7.1.21). Catalysed by thymidine kinase: TK1.
  Deoxyuridine <=> dUMP. dUMP + H2O <=> Deoxyuridine + Orthophosphate (R02102, EC 3.1.3.5, 3.1.3.89). Catalysed by 5'-nucleotidase: NT5C1B, 136292260, NT5C2, NT5M, NT5C, NT5C1A, 136302804; 5'-deoxynucleotidase: HDDC2; 5'-nucleotidase: NT5E.
  Deoxyuridine <=> Uracil. Deoxyuridine + Orthophosphate <=> Uracil + 2-Deoxy-D-ribose 1-phosphate (R02484, EC 2.4.2.3). Catalysed by uridine phosphorylase: UPP1, UPP2.
  (R)-Lactaldehyde <=> Methylglyoxal. (R)-Lactaldehyde + NAD+ <=> Methylglyoxal + NADH + H+ (R02527, EC 1.1.1.79). Catalysed by glyoxylate/hydroxypyruvate reductase: GRHPR.
  (R)-S-Lactoylglutathione <=> Methylglyoxal. (R)-S-Lactoylglutathione <=> Glutathione + Methylglyoxal (R02530, EC 4.4.1.5). Catalysed by lactoylglutathione lyase: GLO1 (136286634).
  Prostaglandin F2alpha <=> Prostaglandin E2. Prostaglandin F2alpha + NADP+ <=> Prostaglandin E2 + NADPH + H+ (R02581, EC 1.1.1.184, 1.1.1.189). Catalysed by carbonyl reductase 1: CBR1.
  Prostaglandin E2 <=> Prostaglandin H2. Prostaglandin H2 <=> Prostaglandin E2 (R02265, EC 5.3.99.3). Catalysed by microsomal prostaglandin-E synthase 2: PTGES2 (136299572).
  N-Trimethyl-2-aminoethylphosphonate <=> CMP-N-trimethyl-2-aminoethylphosphonate. CTP + N-Trimethyl-2-aminoethylphosphonate <=> Diphosphate + CMP-N-trimethyl-2-aminoethylphosphonate (R02590, EC 2.7.7.15). Catalysed by choline-phosphate cytidylyltransferase: PCYT1B, PCYT1A.
  CMP-N-trimethyl-2-aminoethylphosphonate <=> Diacylglyceryl-N-trimethyl-2-aminoethylphosphonate. CMP-N-trimethyl-2-aminoethylphosphonate + 1,2-Diacyl-sn-glycerol <=> CMP + Diacylglyceryl-N-trimethyl-2-aminoethylphosphonate (R04922, EC 2.7.8.2). Catalysed by choline/ethanolamine phosphotransferase: CEPT1.
  beta-D-Fructose 2,6-bisphosphate <=> beta-D-Fructose 6-phosphate. beta-D-Fructose 2,6-bisphosphate + H2O <=> beta-D-Fructose 6-phosphate + Orthophosphate (R02731, EC 3.1.3.46). Catalysed by 6-phosphofructo-2-kinase / fructose-2,6-biphosphatase 3: PFKFB3 (136289174); fructose-2,6-bisphosphatase: TIGAR (136289721).
  beta-D-Fructose 6-phosphate <=> alpha-D-Glucose 6-phosphate. alpha-D-Glucose 6-phosphate <=> beta-D-Fructose 6-phosphate (R02740, EC 5.3.1.9). Catalysed by glucose-6-phosphate isomerase: GPI.
  2-Deoxy-D-ribose 1-phosphate <=> 2-Deoxy-D-ribose 5-phosphate (R02749, EC 5.4.2.7). Catalysed by phosphoglucomutase / phosphopentomutase: PGM2.
  2-Deoxy-D-ribose 5-phosphate <=> D-Glyceraldehyde 3-phosphate. 2-Deoxy-D-ribose 5-phosphate <=> D-Glyceraldehyde 3-phosphate + Acetaldehyde (R01066, EC 4.1.2.4). Catalysed by deoxyribose-phosphate aldolase: DERA (136290022).
  2-Deoxy-D-ribose 5-phosphate <=> Deoxyribose. 2-Deoxy-D-ribose 5-phosphate + ADP <=> Deoxyribose + ATP (R02750, EC 2.7.1.15). Catalysed by ribokinase: RBKS.
  3-Oxoacyl-[acyl-carrier protein] <=> (3R)-3-Hydroxyacyl-[acyl-carrier protein]. (3R)-3-Hydroxyacyl-[acyl-carrier protein] + NADP+ <=> 3-Oxoacyl-[acyl-carrier protein] + NADPH + H+ (R02767, EC 1.1.1.-). Catalysed by carbonyl reductase 4 / 3-oxoacyl-[acyl-carrier protein] reductase beta subunit: CBR4.
  (3R)-3-Hydroxyacyl-[acyl-carrier protein] <=> trans-2,3-Dehydroacyl-[acyl-carrier protein]. (3R)-3-Hydroxyacyl-[acyl-carrier protein] <=> trans-2,3-Dehydroacyl-[acyl-carrier protein] + H2O (R10208, EC 4.2.1.-). Catalysed by 3-hydroxyacyl-thioester dehydratase, animal type: HTD2.
  P1,P4-Bis(5'-xanthosyl) tetraphosphate <=> XTP. P1,P4-Bis(5'-xanthosyl) tetraphosphate + H2O <=> XTP + Xanthosine 5'-phosphate (R02805, EC 3.6.1.17). Catalysed by bis(5'-nucleosidyl)-tetraphosphatase: NUDT2.
  XTP <=> Xanthosine 5'-phosphate. XTP + H2O <=> Xanthosine 5'-phosphate + Diphosphate (R02720, EC 3.6.1.66). Catalysed by XTP/dITP diphosphohydrolase: ITPA.
  Pantetheine <=> Pantetheine 4'-phosphate. ATP + Pantetheine <=> ADP + Pantetheine 4'-phosphate (R02971, EC 2.7.1.33). Catalysed by type II pantothenate kinase: PANK2, PANK1, PANK3.
  Leukotriene B4 <=> Leukotriene A4. Leukotriene A4 + H2O <=> Leukotriene B4 (R03057, EC 3.3.2.6). Catalysed by leukotriene-A4 hydrolase: LTA4H (136289519).
  Leukotriene A4 <=> 5(S)-HPETE. 5(S)-HPETE <=> Leukotriene A4 + H2O (R03058, EC 1.13.11.34). Catalysed by arachidonate 5-lipoxygenase: ALOX5 (136294010).
  5(S)-HPETE <=> Arachidonate. Arachidonate + Oxygen <=> 5(S)-HPETE (R01595, EC 1.13.11.34). Catalysed by arachidonate 5-lipoxygenase: ALOX5.
  Leukotriene C4 <=> Leukotriene A4. Leukotriene A4 + Glutathione <=> Leukotriene C4 (R03059, EC 4.4.1.20). Catalysed by leukotriene-C4 synthase: 136297247.
  3-Mercaptolactate <=> Mercaptopyruvate. 3-Mercaptolactate + NAD+ <=> Mercaptopyruvate + NADH + H+ (R03104, EC 1.1.1.27). Catalysed by L-lactate dehydrogenase: LDHB, LDHA.
  4-Trimethylammoniobutanal <=> 4-Trimethylammoniobutanoate. 4-Trimethylammoniobutanal + NAD+ + H2O <=> 4-Trimethylammoniobutanoate + NADH + H+ (R03283, EC 1.2.1.3, 1.2.1.47). Catalysed by aldehyde dehydrogenase (NAD+): ALDH2, 136299824; aldehyde dehydrogenase family 9 member A1: ALDH9A1; aldehyde dehydrogenase family 7 member A1: ALDH7A1.
  Pseudouridine <=> Pseudouridine 5'-phosphate. ATP + Pseudouridine <=> ADP + Pseudouridine 5'-phosphate (R03315, EC 2.7.1.83). Catalysed by pseudouridylate synthase / pseudouridine kinase: 136289737.
  D-myo-Inositol 1,3-bisphosphate <=> Inositol 1-phosphate. D-myo-Inositol 1,3-bisphosphate + H2O <=> Inositol 1-phosphate + Orthophosphate (R03330, EC 3.1.3.64). Catalysed by myotubularin: MTM1.
  Protein lysine <=> Procollagen 5-hydroxy-L-lysine. Protein lysine + 2-Oxoglutarate + Oxygen <=> Procollagen 5-hydroxy-L-lysine + Succinate + CO2 (R03376, EC 1.14.11.4). Catalysed by procollagen-lysine,2-oxoglutarate 5-dioxygenase 1: PLOD1 (136300543); procollagen-lysine,2-oxoglutarate 5-dioxygenase 2: PLOD2 (136295051).
  Procollagen 5-hydroxy-L-lysine <=> 5-(D-Galactosyloxy)-L-lysine-procollagen. UDP-alpha-D-galactose + Procollagen 5-hydroxy-L-lysine <=> UDP + 5-(D-Galactosyloxy)-L-lysine-procollagen (R03380, EC 2.4.1.50). Catalysed by collagen beta-1,O-galactosyltransferase: COLGALT2 (136294474), 136305720, 136305849.
  5-Phosphooxy-L-lysine <=> L-2-Aminoadipate 6-semialdehyde. 5-Phosphooxy-L-lysine + H2O <=> L-2-Aminoadipate 6-semialdehyde + Ammonia + Orthophosphate (R10270, EC 4.2.3.134). Catalysed by 5-phosphonooxy-L-lysine phospho-lyase: PHYKPL (136297164).
  1-(1-Alkenyl)-sn-glycero-3-phosphoethanolamine <=> sn-Glycero-3-phosphoethanolamine. 1-(1-Alkenyl)-sn-glycero-3-phosphoethanolamine + H2O <=> Aldehyde + sn-Glycero-3-phosphoethanolamine (R03415, EC 3.3.2.2). Catalysed by alkenylglycerophosphocholine hydrolase: TMEM86A (136292238).
  N6,N6,N6-Trimethyl-L-lysine <=> (3S)-3-Hydroxy-N6,N6,N6-trimethyl-L-lysine. N6,N6,N6-Trimethyl-L-lysine + 2-Oxoglutarate + Oxygen <=> (3S)-3-Hydroxy-N6,N6,N6-trimethyl-L-lysine + Succinate + CO2 (R03451, EC 1.14.11.8). Catalysed by trimethyllysine dioxygenase: TMLHE (136300228).
  1D-myo-Inositol 3,4,5,6-tetrakisphosphate <=> 1D-myo-Inositol 1,3,4,5,6-pentakisphosphate. ATP + 1D-myo-Inositol 3,4,5,6-tetrakisphosphate <=> ADP + 1D-myo-Inositol 1,3,4,5,6-pentakisphosphate (R03479, EC 2.7.1.134). Catalysed by inositol-1,3,4-trisphosphate 5/6-kinase / inositol-tetrakisphosphate 1-kinase: ITPK1.
  Phylloquinone <=> Vitamin K1 epoxide. Phylloquinone + Oxidized dithiothreitol + H2O <=> Vitamin K1 epoxide + Dithiothreitol (R03511, EC 1.17.4.4). Catalysed by vitamin-K-epoxide reductase (warfarin-sensitive): VKORC1L1 (136299983).
  Vitamin K1 epoxide <=> Phylloquinol. Gla protein + Vitamin K1 epoxide + H2O <=> Gla protein precursor + Phylloquinol + CO2 + Oxygen (R05144, EC 4.1.1.90). Catalysed by vitamin K-dependent gamma-carboxylase: GGCX (136302646).
  2-Hydroxyglutarate <=> 2-Oxoglutarate. 2-Hydroxyglutarate + FAD <=> 2-Oxoglutarate + FADH2 (R03534, EC 1.1.99.2). Catalysed by 2-hydroxyglutarate dehydrogenase: L2HGDH (136292875).
  Carbamate <=> Carbamoyl phosphate. ATP + Carbamate <=> ADP + Carbamoyl phosphate (R01395, EC 6.3.5.5). Catalysed by carbamoyl-phosphate synthase / aspartate carbamoyltransferase / dihydroorotase: CAD.
  L-Selenocysteine <=> L-Alanine + Hydrogen selenide. L-Selenocysteine + Reduced acceptor <=> Hydrogen selenide + L-Alanine + Acceptor (R03599, EC 4.4.1.16). Catalysed by selenocysteine lyase: SCLY (136295512).
  Hydrogen selenide <=> Selenophosphoric acid. ATP + Hydrogen selenide + H2O <=> AMP + Selenophosphoric acid + Orthophosphate (R03595, EC 2.7.9.3). Catalysed by selenide, water dikinase: SEPHS1 (136289202), 136303659.
  Selenophosphoric acid <=> L-Selenocysteinyl-tRNA(Sec). O-Phosphoseryl-tRNA(Sec) + Selenophosphoric acid + H2O <=> L-Selenocysteinyl-tRNA(Sec) + 2 Orthophosphate (R08224, EC 2.9.1.2). Catalysed by O-phospho-L-seryl-tRNASec:L-selenocysteinyl-tRNA synthase: SEPSECS (136291009).
  Linoleate <=> Phosphatidylcholine. Phosphatidylcholine + H2O <=> 1-Acyl-sn-glycero-3-phosphocholine + Linoleate (R07064, EC 3.1.1.4). Catalysed by secretory phospholipase A2: 136285847, PLA2G12A, PLA2G12B, PLA2G10, PLA2G1B, 136300563, 136300564; phospholipase B1, membrane-associated: PLB1; cytosolic phospholipase A2: PLA2G4A; calcium-independent phospholipase A2: PLA2G6.
  L-Dopachrome <=> 5,6-Dihydroxyindole-2-carboxylate (R03673, EC 5.3.3.12). Catalysed by dopachrome tautomerase: DCT (136286018).
  5,6-Dihydroxyindole-2-carboxylate <=> 5,6-Indolequinone-2-carboxylic acid. 2 5,6-Dihydroxyindole-2-carboxylate + Oxygen <=> 2 5,6-Indolequinone-2-carboxylic acid + 2 H2O (R08965, EC 1.14.18.-). Catalysed by tyrosinase-related protein 1: TYRP1 (136288776).
  5,6-Dihydroxyindole <=> Indole-5,6-quinone. 2 5,6-Dihydroxyindole + Oxygen <=> 2 Indole-5,6-quinone + 2 H2O (R04884, EC 1.14.18.1). Catalysed by tyrosinase: TYR.
  Linoleoyl-CoA <=> gamma-Linolenoyl-CoA. Linoleoyl-CoA + 2 Ferrocytochrome b5 + Oxygen + 2 H+ <=> gamma-Linolenoyl-CoA + 2 Ferricytochrome b5 + 2 H2O (R03814, EC 1.14.19.3). Catalysed by acyl-CoA 6-desaturase (Delta-6 desaturase): 136292060.
  Tryparedoxin <=> Tryparedoxin disulfide. 2'-Deoxyribonucleoside diphosphate + Tryparedoxin disulfide + H2O <=> Ribonucleoside diphosphate + Tryparedoxin (R08363, EC 1.17.4.1). Catalysed by ribonucleoside-diphosphate reductase subunit M1: RRM1; ribonucleoside-diphosphate reductase subunit M2: RRM2B, RRM2.
  Protein lysine <=> Protein N6-methyl-L-lysine. Protein lysine + S-Adenosyl-L-methionine <=> Protein N6-methyl-L-lysine + S-Adenosyl-L-homocysteine (R03875, EC 2.1.1.354, 2.1.1.355, 2.1.1.356, 2.1.1.357, 2.1.1.359, 2.1.1.360, 2.1.1.361, 2.1.1.364, 2.1.1.367, 2.1.1.370, 2.1.1.371, 2.1.1.60). Catalysed by [histone H3]-lysine9 N-methyltransferase (ecotropic virus integration site 1 protein): MECOM (136295247); [histone H3]-lysine4 N-trimethyltransferase ASH1L: ASH1L (136303102); [histone H3]-lysine4 N-trimethyltransferase MLL1: KMT2A (136300896); [histone H3]-lysine4 N-trimethyltransferase MLL3: KMT2C (136299420); [histone H3]-lysine4 N-trimethyltransferase MLL5: KMT2E (136289251); [histone H3]-lysine9 N-trimethyltransferase SUV39H: SUV39H2 (136289213); [histone H3]-lysine9 N-trimethyltransferase EHMT: EHMT1 (136299661); [histone H3]-lysine4 N-trimethyltransferase SETD1: SETD1B (136298942); [histone H3]-lysine36 N-trimethyltransferase: SETD2 (136300093); [histone H3]-lysine4 N-dimethyltransferase / [histone H3]-lysine27 N-dimethyltransferase: NSD3 (136302851); [histone H3]-lysine4/36 N-trimethyltransferase SMYD: SMYD2 (136286566), SMYD3 (136286688), SMYD1 (136290925); [histone H3]-lysine79 N-trimethyltransferase: DOT1L (136302276); [histone H3]-lysine27 N-trimethyltransferase EZH2: EZH2 (136294046); [histone H3]-lysine4 N-methyltransferase: SETD7 (136291392); [histone H3]-lysine9 N-trimethyltransferase PRDM2: PRDM2 (136300697); [histone H3]-lysine36 N-dimethyltransferase SETMAR: 136296306; [histone H3]-lysine36 N-dimethyltransferase NSD1: NSD1 (136297549); [histone H3]-lysine27 N-trimethyltransferase EZH1: EZH1 (136301747); calmodulin-lysine N-methyltransferase: CAMKMT (136286670); [histone H4]-lysine20 N-methyltransferase PRDM6: PRDM6 (136288886); [histone H3]-lysine9 N-methyltransferase: PRDM16 (136300698).
  Protein N6-methyl-L-lysine <=> Protein N6,N6-dimethyl-L-lysine. S-Adenosyl-L-methionine + Protein N6-methyl-L-lysine <=> S-Adenosyl-L-homocysteine + Protein N6,N6-dimethyl-L-lysine (R04866, EC 2.1.1.354, 2.1.1.355, 2.1.1.356, 2.1.1.357, 2.1.1.359, 2.1.1.360, 2.1.1.370, 2.1.1.371, 2.1.1.60). Catalysed by [histone H3]-lysine4 N-trimethyltransferase ASH1L: ASH1L; [histone H3]-lysine4 N-trimethyltransferase MLL1: KMT2A; [histone H3]-lysine4 N-trimethyltransferase MLL3: KMT2C; [histone H3]-lysine4 N-trimethyltransferase MLL5: KMT2E; [histone H3]-lysine9 N-trimethyltransferase SUV39H: SUV39H2; [histone H3]-lysine9 N-trimethyltransferase EHMT: EHMT1; [histone H3]-lysine4 N-trimethyltransferase SETD1: SETD1B; [histone H3]-lysine36 N-trimethyltransferase: SETD2; [histone H3]-lysine4 N-dimethyltransferase / [histone H3]-lysine27 N-dimethyltransferase: NSD3; [histone H3]-lysine4/36 N-trimethyltransferase SMYD: SMYD2, SMYD3, SMYD1; [histone H3]-lysine79 N-trimethyltransferase: DOT1L; [histone H3]-lysine27 N-trimethyltransferase EZH2: EZH2; [histone H3]-lysine9 N-trimethyltransferase PRDM2: PRDM2; [histone H3]-lysine36 N-dimethyltransferase SETMAR: 136296306; [histone H3]-lysine36 N-dimethyltransferase NSD1: NSD1; [histone H3]-lysine27 N-trimethyltransferase EZH1: EZH1; calmodulin-lysine N-methyltransferase: CAMKMT.
  Protein N6,N6-dimethyl-L-lysine <=> Protein N6,N6,N6-trimethyl-L-lysine. S-Adenosyl-L-methionine + Protein N6,N6-dimethyl-L-lysine <=> S-Adenosyl-L-homocysteine + Protein N6,N6,N6-trimethyl-L-lysine (R04867, EC 2.1.1.354, 2.1.1.355, 2.1.1.356, 2.1.1.359, 2.1.1.360, 2.1.1.366, 2.1.1.60). Catalysed by [histone H3]-lysine4 N-trimethyltransferase ASH1L: ASH1L; [histone H3]-lysine4 N-trimethyltransferase MLL1: KMT2A; [histone H3]-lysine4 N-trimethyltransferase MLL3: KMT2C; [histone H3]-lysine4 N-trimethyltransferase MLL5: KMT2E; [histone H3]-lysine9 N-trimethyltransferase SUV39H: SUV39H2; [histone H3]-lysine9 N-trimethyltransferase EHMT: EHMT1; [histone H3]-N6,N6-dimethyl-lysine9 N-methyltransferase: SETDB1 (136303238); [histone H3]-lysine4 N-trimethyltransferase SETD1: SETD1B; [histone H3]-lysine36 N-trimethyltransferase: SETD2; [histone H3]-lysine4 N-dimethyltransferase / [histone H3]-lysine27 N-dimethyltransferase: NSD3; [histone H3]-lysine4/36 N-trimethyltransferase SMYD: SMYD2, SMYD3, SMYD1; [histone H3]-lysine79 N-trimethyltransferase: DOT1L; [histone H3]-lysine27 N-trimethyltransferase EZH2: EZH2; [histone H3]-lysine9 N-trimethyltransferase PRDM2: PRDM2; [histone H3]-lysine36 N-dimethyltransferase NSD1: NSD1; [histone H3]-lysine27 N-trimethyltransferase EZH1: EZH1; calmodulin-lysine N-methyltransferase: CAMKMT.
  Glutaminyl-tRNA <=> L-Glutamyl-tRNA(Gln). Glutaminyl-tRNA + L-Glutamate + Orthophosphate + ADP <=> L-Glutamyl-tRNA(Gln) + L-Glutamine + ATP + H2O (R03905, EC 6.3.5.7). Catalysed by aspartyl-tRNA(Asn)/glutamyl-tRNA(Gln) amidotransferase subunit B: GATB (136291248).
  Chondroitin <=> Dermatan (R04104, EC 5.1.3.19). Catalysed by chondroitin-glucuronate 5-epimerase: DSE (136287042), DSEL (136289917).
  3-Hydroxyisovaleryl-CoA <=> 3-Methylcrotonyl-CoA. 3-Hydroxyisovaleryl-CoA <=> 3-Methylcrotonyl-CoA + H2O (R04137, EC 4.2.1.17). Catalysed by enoyl-CoA hydratase: ECHS1; enoyl-CoA hydratase / 3-hydroxyacyl-CoA dehydrogenase / 3,2-trans-enoyl-CoA isomerase: EHHADH; enoyl-CoA hydratase / long-chain 3-hydroxyacyl-CoA dehydrogenase: HADHA.
  2-Acyl-1-alkyl-sn-glycero-3-phosphate <=> 1-Alkyl-2-acylglycerol. 2-Acyl-1-alkyl-sn-glycero-3-phosphate + H2O <=> 1-Alkyl-2-acylglycerol + Orthophosphate (R04162, EC 3.1.3.4). Catalysed by phospholipid phosphatase: PLPP1, PLPP3, PLPP2.
  alpha-D-Galactosyl-(1->4)-beta-D-galactosyl-(1->4)-beta-D-glucosyl-(1<->1)-ceramide <=> Lactosylceramide. alpha-D-Galactosyl-(1->4)-beta-D-galactosyl-(1->4)-beta-D-glucosyl-(1<->1)-ceramide + H2O <=> D-Galactose + Lactosylceramide (R03618, EC 3.2.1.22). Catalysed by alpha-galactosidase: GLA.
  (2S,3S)-3-Hydroxy-2-methylbutanoyl-CoA <=> 2-Methylacetoacetyl-CoA. (2S,3S)-3-Hydroxy-2-methylbutanoyl-CoA + NAD+ <=> 2-Methylacetoacetyl-CoA + NADH + H+ (R04203, EC 1.1.1.178, 1.1.1.35). Catalysed by 3-hydroxyacyl-CoA dehydrogenase: HADH; enoyl-CoA hydratase / 3-hydroxyacyl-CoA dehydrogenase / 3,2-trans-enoyl-CoA isomerase: EHHADH; 3-hydroxyacyl-CoA dehydrogenase / 3-hydroxy-2-methylbutyryl-CoA dehydrogenase: 136305614.
  (2S,3S)-3-Hydroxy-2-methylbutanoyl-CoA <=> 2-Methylbut-2-enoyl-CoA. (2S,3S)-3-Hydroxy-2-methylbutanoyl-CoA <=> 2-Methylbut-2-enoyl-CoA + H2O (R04204, EC 4.2.1.17). Catalysed by enoyl-CoA hydratase: ECHS1; enoyl-CoA hydratase / 3-hydroxyacyl-CoA dehydrogenase / 3,2-trans-enoyl-CoA isomerase: EHHADH; enoyl-CoA hydratase / long-chain 3-hydroxyacyl-CoA dehydrogenase: HADHA.
  2-Methylbut-2-enoyl-CoA <=> (S)-2-Methylbutanoyl-CoA. (S)-2-Methylbutanoyl-CoA + Acceptor <=> 2-Methylbut-2-enoyl-CoA + Reduced acceptor (R03172, EC 1.3.8.1, 1.3.8.5, 1.3.8.7). Catalysed by butyryl-CoA dehydrogenase: ACADS; acyl-CoA dehydrogenase: ACADM, 136304207; short-chain 2-methylacyl-CoA dehydrogenase: ACADSB.
  2-Aminoethylphosphonate <=> CMP-2-aminoethylphosphonate. CTP + 2-Aminoethylphosphonate <=> Diphosphate + CMP-2-aminoethylphosphonate (R04247, EC 2.7.7.14). Catalysed by ethanolamine-phosphate cytidylyltransferase: PCYT2.
  CMP-2-aminoethylphosphonate <=> Diacylglyceryl-2-aminoethylphosphonate. CMP-2-aminoethylphosphonate + 1,2-Diacyl-sn-glycerol <=> CMP + Diacylglyceryl-2-aminoethylphosphonate (R04920, EC 2.7.8.1). Catalysed by ethanolaminephosphotransferase: SELENOI, 136288477; choline/ethanolamine phosphotransferase: CEPT1.
  trans-3-Hydroxy-L-proline <=> 1-Pyrroline-2-carboxylate. trans-3-Hydroxy-L-proline <=> 1-Pyrroline-2-carboxylate + H2O (R04374, EC 4.2.1.77). Catalysed by trans-L-3-hydroxyproline dehydratase: L3HYPDH (136291847).
  O-1-Alk-1-enyl-2-acyl-sn-glycero-3-phosphoethanolamine <=> 1-Alkyl-2-acylglycerophosphoethanolamine. 1-Alkyl-2-acylglycerophosphoethanolamine + 2 Ferrocytochrome b5 + Oxygen + 2 H+ <=> O-1-Alk-1-enyl-2-acyl-sn-glycero-3-phosphoethanolamine + 2 Ferricytochrome b5 + 2 H2O (R04571, EC 1.14.19.77). Catalysed by plasmanylethanolamine desaturase: PEDS1 (136298133).
  O-1-Alk-1-enyl-2-acyl-sn-glycero-3-phosphoethanolamine <=> 1-Alkenyl-2-acylglycerol. O-1-Alk-1-enyl-2-acyl-sn-glycero-3-phosphoethanolamine + CMP <=> 1-Alkenyl-2-acylglycerol + CDP-ethanolamine (R07384, EC 2.7.8.1). Catalysed by ethanolaminephosphotransferase: SELENOI, 136288477; choline/ethanolamine phosphotransferase: CEPT1.
  O-1-Alk-1-enyl-2-acyl-sn-glycero-3-phosphoethanolamine <=> 2-Acyl-1-(1-alkenyl)-sn-glycero-3-phosphate. O-1-Alk-1-enyl-2-acyl-sn-glycero-3-phosphoethanolamine + H2O <=> 2-Acyl-1-(1-alkenyl)-sn-glycero-3-phosphate + Ethanolamine (R07385, EC 3.1.4.4). Catalysed by phospholipase D1/2: PLD1; phospholipase D3/4: PLD4.
